Gut microbiome atlas model msp_0236: Glyoxylate and dicarboxylate metabolism
Organism: [Eubacterium] ventriosum (metagenomic species pangenome msp_0236)
8 reactions.
The model file names no subsystems; reactions are grouped by the subsystem or pathway that their identifiers have in BiGG, VMH, KEGG or MetaCyc, so a group may be only a fragment of its pathway.

- NAD + Formate => NADH + CO2 in the cytosol. Formate:NAD+ oxidoreductase (EC 1.2.1.2), no gene assigned.
- NAD + Glycine + Tetrahydrofolate <=> NADH + CO2 + NH3 + 5-10-Methylenetetrahydrofolate in the cytosol. glycine synthase (EC 2.1.2.10), no gene assigned.
- H2O + 2-Phosphoglycolate => Phosphate + H+ + Glycolate in the cytosol. 2-Phosphoglycolate phosphohydrolase (EC 3.1.3.18), no gene assigned.
- O2 + Glycolate => H2O2 + Glyoxalate in the cytosol. (S)-2-Hydroxy-acid:oxygen 2-oxidoreductase (EC 1.1.3.15), no gene assigned.
- NADH + Glyoxalate + H+ => NAD + Glycolate in the cytosol. Glycolate:NAD+ oxidoreductase (EC 1.1.1.26, 1.1.1.29), no gene assigned.
- NAD + 1,2-Ethanediol <=> NADH + H+ + Glycolaldehyde in the cytosol. Glycol:NAD+ oxidoreductase (EC 1.1.1.77), no gene assigned.
- H2O + NAD + Glycolaldehyde => NADH + 2 H+ + Glycolate in the cytosol. glycolaldehyde:NAD+ oxidoreductase (EC 1.2.1.21), no gene assigned.
- 2-Oxoglutarate + L-Glutamine + 2 H+ + 2 Reducedferredoxin => 2 L-Glutamate + 2 Oxidizedferredoxin in the cytosol. L-Glutamate:ferredoxin oxidoreductase (transaminating) (EC 1.4.7.1), no gene assigned.